Magnetospirillum magneticum AMB-1 SEED model (ModelSEED/ProjectNotebooks): Phenylalanine and Tyrosine Branches from Chorismate
Organism: Paramagnetospirillum magneticum
5 reactions and 3 genes.

1. L-Aspartate:2-oxoglutarate aminotransferase (rxn01270), EC 2.6.1.57
   Oxaloacetate + Pretyrosine <=> L-Aspartate + Prephenate  (cytosol)
   Genes: peg.3567

2. Prephenate:NADP+ oxidoreductase(decarboxylating) (rxn01269), EC 1.3.1.13
   NADP + Prephenate => NADPH + CO2 + p-hydroxyphenylpyruvate  (cytosol)
   Genes: peg.3568

3. L-Tyrosine:2-oxoglutarate aminotransferase (rxn00527), EC 2.6.1.1
   2-Oxoglutarate + L-Tyrosine <=> L-Glutamate + p-hydroxyphenylpyruvate  (cytosol)
   Genes: peg.126 and peg.3567

4. L-Phenylalanine:2-oxoglutarate aminotransferase (rxn00493), EC 2.6.1.1
   2-Oxoglutarate + L-Phenylalanine <=> L-Glutamate + Phenylpyruvate  (cytosol)
   Genes: peg.126 and peg.3567

5. Prephenate:NAD+ oxidoreductase(decarboxylating) (rxn01268), EC 1.3.1.12
   NAD + Prephenate => NADH + CO2 + p-hydroxyphenylpyruvate  (cytosol)
   Genes: peg.3568